Citrate cycle (TCA cycle) in Yersinia enterocolitica subsp. palearctica serotype O:9 / biotype 3 (strain 105.5R(r))
Subsystem of Path2Models BMID000000140565, a genome-scale metabolic model of Yersinia enterocolitica subsp. palearctica serotype O:9 / biotype 3 (strain 105.5R(r)). It holds 25 reactions and 40 genes.
The model assigns no subsystems; reactions are grouped by the KEGG pathway of their KEGG reaction, so a group may be only a fragment of its pathway. Arrows are two-way because the pipeline did not curate directions.

1. oxalosuccinate carboxy-lyase (2-oxoglutarate-forming), EC 1.1.1.41, 1.1.1.42, 4.1.1.-
   H(+) + oxalatosuccinate(3-) <-> CO(2) + 2-oxoglutarate  (intracellular)
   Genes: YE105_C2445

2. R00621, EC 1.2.4.2
   2 H(+) + 2-oxoglutarate + Thiamine diphosphate <-> CO(2) + 3-Carboxy-1-hydroxypropyl-ThPP  (intracellular)
   Genes: YE105_C1296 or YE105_C0130 or YE105_C0815 or YE105_C1297

3. R03316, EC 1.2.4.2
   [Dihydrolipoyllysine-residue succinyltransferase] S-succinyldihydrolipoyllysine + Thiamine diphosphate <-> 3-Carboxy-1-hydroxypropyl-ThPP + Enzyme N6-(lipoyl)lysine  (intracellular)
   Genes: YE105_C1296 or YE105_C0130 or YE105_C0815 or YE105_C1297

4. R03270, EC 1.2.4.1
   H(+) + [Dihydrolipoyllysine-residue acetyltransferase] S-acetyldihydrolipoyllysine + Thiamine diphosphate <-> 2-Hydroxyethyl-ThPP + Enzyme N6-(lipoyl)lysine  (intracellular)
   Genes: YE105_C0813 or YE105_C0130 or YE105_C0814 or YE105_C0815

5. pyruvate:thiamin diphosphate acetaldehydetransferase (decarboxylating), EC 1.2.4.1, 2.2.1.6, 4.1.1.1
   H(+) + H(+) + pyruvate + Thiamine diphosphate <-> CO(2) + 2-Hydroxyethyl-ThPP  (intracellular)
   Genes: YE105_C0813 or YE105_C0146 or YE105_C0147 or YE105_C0777 or YE105_C0778 or YE105_C2119 or YE105_C2120 or YE105_C3736 or YE105_C0130 or YE105_C0814 or YE105_C0815

6. ATP:oxaloacetate carboxy-lyase (transphosphorylating;phosphoenolpyruvate-forming), EC 4.1.1.49
   CO(2) + ADP + phosphoenolpyruvate <-> ATP + oxaloacetate  (intracellular)
   Genes: YE105_C3702 or YE105_C0116

7. acetyl-CoA:oxaloacetate C-acetyltransferase (thioester-hydrolysing), EC 2.3.3.1, 2.3.3.3, 4.1.3.7
   H2O + acetyl-CoA(4-) + oxaloacetate <-> H(+) + CoA + citrate  (intracellular)
   Genes: YE105_C1291 or YE105_C1629 or YE105_C1630 or YE105_C1631

8. citrate hydro-lyase (cis-aconitate-forming), EC 4.2.1.3, 4.2.1.4
   H2O + cis-aconitate(3-) <-> citrate  (intracellular)
   Genes: YE105_C0819 or YE105_C2243

9. acetyl-CoA:oxaloacetate C-acetyltransferase [(pro-S)-carboxymethyl-forming, ADP-phosphorylating], EC 2.3.3.8, 4.1.3.6
   CoA + citrate + ATP <-> acetyl-CoA(4-) + oxaloacetate + ADP + phosphate  (intracellular)
   Genes: YE105_C1291 or YE105_C1629 or YE105_C1630 or YE105_C1631

10. acetyl-CoA:enzyme N6-(dihydrolipoyl)lysine S-acetyltransferase, EC 2.3.1.12
   dihydrolipoylprotein + acetyl-CoA(4-) <-> CoA + [Dihydrolipoyllysine-residue acetyltransferase] S-acetyldihydrolipoyllysine  (intracellular)
   Genes: YE105_C0814 or YE105_C0130 or YE105_C0813 or YE105_C0815

11. pyruvate:ferredoxin 2-oxidoreductase (CoA-acetylating), EC 1.2.7.-, 1.2.7.1
   H(+) + CO(2) + reduced ferredoxin + acetyl-CoA(4-) <-> CoA + oxidized ferredoxin + pyruvate  (intracellular)
   Genes: YE105_C0130 or YE105_C0367 or YE105_C0651 or YE105_C0813 or YE105_C0814 or YE105_C0815 or YE105_C2592 or YE105_C2086

12. 2-oxoglutarate:ferredoxin oxidoreductase (decarboxylating), EC 1.2.7.3
   2 H(+) + CO(2) + 2 reduced ferredoxin + succinyl-CoA(5-) <-> CoA + 2 oxidized ferredoxin + 2-oxoglutarate  (intracellular)
   Genes: YE105_C0130 or YE105_C0815 or YE105_C1296 or YE105_C1297

13. Isocitrate:NAD+ oxidoreductase (decarboxylating), EC 1.1.1.286, 1.1.1.41
   NAD(+) + isocitrate(3-) <-> NADH(2-) + CO(2) + 2-oxoglutarate  (intracellular)
   Genes: YE105_C2445

14. GTP:oxaloacetate carboxy-lyase (adding GTP;phosphoenolpyruvate-forming), EC 4.1.1.32
   H(+) + oxaloacetate + GTP <-> CO(2) + GDP(2-) + phosphoenolpyruvate  (intracellular)
   Genes: YE105_C0116 or YE105_C3702

15. ITP:oxaloacetate carboxy-lyase (adding ITP; phosphoenolpyruvate-forming), EC 4.1.1.32, 4.1.1.49
   H(+) + CO(2) + phosphoenolpyruvate + IDP <-> ITP(3-) + oxaloacetate  (intracellular)
   Genes: YE105_C0116 or YE105_C3702

16. Succinate:CoA ligase (IDP-forming), EC 6.2.1.4
   H(+) + phosphate + IDP + succinyl-CoA(5-) <-> CoA + succinate(2-) + ITP(3-)  (intracellular)
   Genes: YE105_C1298 or YE105_C1299

17. Succinate:CoA ligase (ADP-forming), EC 6.2.1.4, 6.2.1.5
   ADP + phosphate + succinyl-CoA(5-) <-> CoA + succinate(2-) + ATP  (intracellular)
   Genes: YE105_C1298 or YE105_C1299

18. Succinate:CoA ligase (GDP-forming), EC 6.2.1.4
   H(+) + CoA + succinate(2-) + GTP <-> GDP(2-) + phosphate + succinyl-CoA(5-)  (intracellular)
   Genes: YE105_C1298 or YE105_C1299

19. succinyl-CoA:enzyme N6-(dihydrolipoyl)lysine S-succinyltransferase, EC 2.3.1.61
   dihydrolipoylprotein + succinyl-CoA(5-) <-> CoA + [Dihydrolipoyllysine-residue succinyltransferase] S-succinyldihydrolipoyllysine  (intracellular)
   Genes: YE105_C1297 or YE105_C0130 or YE105_C0815 or YE105_C1296

20. Succinate:ubiquinone oxidoreductase, EC 1.3.5.1
   succinate(2-) + Ubiquinone <-> Ubiquinol + fumarate(2-)  (intracellular)
   Genes: YE105_C0383 or YE105_C0384 or YE105_C0385 or YE105_C0386 or YE105_C1292 or YE105_C1293 or YE105_C1294 or YE105_C1295

21. (S)-malate hydro-lyase (fumarate-forming), EC 4.2.1.2
   H2O + fumarate(2-) <-> (S)-malate  (intracellular)
   Genes: YE105_C0689 or YE105_C2192 or YE105_C3756

22. (S)-malate:NAD+ oxidoreductase, EC 1.1.1.299, 1.1.1.37, 1.1.1.38
   H(+) + NADH(2-) + oxaloacetate <-> NAD(+) + (S)-malate  (intracellular)
   Genes: YE105_C0435

23. enzyme N6-(dihydrolipoyl)lysine:NAD+ oxidoreductase, EC 1.8.1.4
   H(+) + NADH(2-) + Enzyme N6-(lipoyl)lysine <-> dihydrolipoylprotein + NAD(+)  (intracellular)
   Genes: YE105_C0130 or YE105_C0815 or YE105_C1296 or YE105_C1297 or YE105_C0813 or YE105_C0814

24. Isocitrate:NADP+ oxidoreductase, EC 1.1.1.42
   H(+) + oxalatosuccinate(3-) + NADPH <-> NADP(+) + isocitrate(3-)  (intracellular)
   Genes: YE105_C2445

25. isocitrate hydro-lyase (cis-aconitate-forming), EC 4.2.1.3
   H2O + cis-aconitate(3-) <-> isocitrate(3-)  (intracellular)
   Genes: YE105_C0819 or YE105_C2243